Tyrosine metabolism in Streptococcus salivarius PS4
Subsystem of AGORA2 Streptococcus salivarius PS4, a genome-scale metabolic model of Streptococcus salivarius PS4, version 2.01. It holds 6 reactions and 24 genes.

1. 3, 4-Dihydroxyphenylethyleneglycol:NAD+ Oxidoreductase (34DHOXPEGOX), EC 1.1.1.1
   3,4-Dihydroxymandelaldehyde + H+ + NADH <-> 3,4-Dihydroxyphenylethyleneglycol + NAD+  (cytosol)
   Genes: PS4_RS04525 or PS4_RS04885 or PS4_RS04545 or PS4_RS00875
   Rhea 31150; KEGG R04880; MetaNetX MNXR94833

2. prephenate dehydrogenase (PPND), EC 1.3.1.12
   NAD+ + Prephenate -> 3-(4-hydroxyphenyl)pyruvate + CO2 + NADH  (cytosol)
   Genes: 1157946.4.1392_15.peg
   MetaNetX MNXR4402

3. 4-Hydroxyphenylpyruvate:oxygen oxidoreductase (decarboxylating) (34HPPORdc)
   2 3-(4-hydroxyphenyl)pyruvate + O2 -> 2 4-hydroxyphenylacetate + 2 CO2  (cytosol)
   Genes: PS4_RS04500 or WP_002888419.1

4. Tyrosine Transaminase (TYRTA), EC 2.6.1.1, 2.6.1.5, 2.6.1.57, 2.6.1.9
   2-Oxoglutarate + L-tyrosine <-> 3-(4-hydroxyphenyl)pyruvate + L-glutamate  (cytosol)
   Genes: 1157946.4.1303_20.peg or 1157946.4.1764_21.peg or 1157946.4.1834_21.peg or 1157946.4.999_18.peg
   KEGG R00734; MetaNetX MNXR105000

5. PrephenateNADP+ oxidoreductase(decarboxylating) (PPND2), EC 1.3.1.13
   NADP+ + Prephenate -> 3-(4-hydroxyphenyl)pyruvate + CO2 + NADPH  (cytosol)
   Genes: PS4_RS07100 or WP_002888995.1
   MetaNetX MNXR4403

6. ATP:[protein]-L-tyrosine O-phosphotransferase (receptor-type) (PTPT)
   ATP + H+ + Protein tyrosine <-> Protein Tyrosine Phosphate + ADP  (cytosol)
   Genes: WP_021152605.1 or PS4_RS02205 or WP_013991190.1 or WP_037613000.1 or WP_037613080.1 or WP_037613438.1 or WP_037613078.1 or WP_037612385.1 or WP_037612455.1 or WP_037612424.1 or WP_037612482.1

Genes: PS4_RS04525, PS4_RS04885, PS4_RS04545, PS4_RS00875, PS4_RS04500, WP_002888419.1, 1157946.4.1392_15.peg, PS4_RS07100, WP_002888995.1, WP_021152605.1, PS4_RS02205, WP_013991190.1, WP_037613000.1, WP_037613080.1, WP_037613438.1, WP_037613078.1, WP_037612385.1, WP_037612455.1, WP_037612424.1, WP_037612482.1, 1157946.4.1303_20.peg, 1157946.4.1764_21.peg, 1157946.4.1834_21.peg, 1157946.4.999_18.peg